MetaCyc:ornithine-citrulline shuttle in an organism or community that the file does not name
Subsystem of Model Exported from COBRA Toolbox (emilpaulitz/PCM), a genome-scale metabolic model of an organism or community that the file does not name. It holds 3 reactions and 8 genes.

- L-Ornithine + Carbamoyl phosphate <-> Orthophosphate + L-Citrulline in the chloroplast. Carbamoyl-phosphate:L-ornithine carbamoyltransferase (EC 2.1.3.3), encoded by Lj1g3v2126090.1.
- H2O, water + 2 Adenosine 5-triphosphate + Glutamine + Bicarbonate -> 2 Adenosine 5-diphosphate + Orthophosphate + Glutamate + 2 H+, proton + Carbamoyl phosphate in the chloroplast. CBP synthase (EC 6.3.5.5), encoded by Lj0g3v0077959.1 and Lj1g3v1276960.2.
- Adenosine 5-triphosphate + Ammonia + Glutamate -> Adenosine 5-diphosphate + Orthophosphate + Glutamine + H+, proton in the chloroplast. Gln synthetase (EC 6.3.1.2), encoded by Lj0g3v0335159.1 or Lj2g3v0658180.1 or Lj6g3v1887790.1 or Lj6g3v1887800.1 or Lj6g3v1953860.1.

Genes: Lj1g3v2126090.1, Lj0g3v0077959.1, Lj1g3v1276960.2, Lj0g3v0335159.1, Lj2g3v0658180.1, Lj6g3v1887790.1, Lj6g3v1887800.1, Lj6g3v1953860.1